One subsystem of 821.4637 (emmamglass/ProbioticsAndWomensHealth), a genome-scale metabolic model of Phocaeicola vulgatus: 7 reactions and 24 genes.
The model file names no subsystems; reactions are grouped by the subsystem or pathway that their identifiers have in BiGG, VMH, KEGG or MetaCyc, so a group may be only a fragment of its pathway.
Gene identifiers with a prefix, such as taci:TDSAC_0959, appear to be sequence matches in KEGG and can belong to other species.

reaction | equation | compartment | EC | gene rule | PMID
Hydrogen selenide:NADP+ oxidoreductase | Selenite + 3 NADPH + 4 H+ ⇌ Selenide + 3 H2O + 3 NADP | cytosol | 1.8.1.-, 1.8.1.9 | taci:TDSAC_0959 or mkr:MKOR_10210 or bvu:BVU_3628 or mhad:B586_13235 or mhad:B586_16720 or tfa:BW733_11380 or goq:ACH46_10195 | -
Selenide,Water Dikinase | H2O + ATP + Selenide ⇌ Selenophosphate + Phosphate + AMP + H+ | cytosol | 2.7.9.3 | bmed:GYM46_14115 | -
methaneselenol:NADP+ oxidoreductase | Methylselenic acid + 2 NADPH + 3 H+ ⇌ Methaneselenol + 2 H2O + 2 NADP | cytosol | 1.8.1.9 | taci:TDSAC_0959 or mkr:MKOR_10210 or bvu:BVU_3628 or mhad:B586_13235 or mhad:B586_16720 or tfa:BW733_11380 or goq:ACH46_10195 | -
Selenomethionine methanethiol-lyase (deaminating) | Selenomethionine + H2O ⇌ Methaneselenol + NH3 + 2-Oxobutyrate | cytosol | 4.4.1.1, 4.4.1.11 | cbi:CLJ_B0032 | -
Selenocystathionine L-homocysteine-lyase (deaminating) | Selenocystathionine + H2O ⇌ Selenohomocysteine + NH3 + Pyruvate | cytosol | 4.4.1.8 | bvu:BVU_2066 or bvu:BVU_4180 | -
5-methyltetrahydropteroyltri-L-glutamate:L-selenohomocysteine Se-methyltransferase | 5-Methyltetrahydropteroyltri-L-glutamate + Selenohomocysteine ⇌ Tetrahydropteroyltri-L-glutamate + Selenomethionine | cytosol | 2.1.1.13, 2.1.1.14 | daa:AKL17_2636 or dtu:Dtur_0729 or bvu:BVU_2528 or pdi:BDI_0415 or eel:EUBELI_01383 | -
ATP:selenate adenylyltransferase | Selenate + ATP ⇌ Adenylylselenate + PPi | cytosol | 2.7.7.4 | fsu:Fisuc_0147 or idt:C5610_02560 or kna:B0W47_02390 or aol:S58_11700 or bvu:BVU_0417 or pmob:HG718_01310 or thap:FNC98_04310 or bvu:BVU_0416 | -

Subsystem: Selenocompound metabolism